A KEGG organism pathway
Organism: Acinetobacter baumannii D1279779 (Prokaryotes > Bacteria > other Gammaproteobacteria > Acinetobacter)
Derived from the reference map by orthology, which does not show that the pathway is active here.

Reaction sequence 1 (genes listed for only part of it):
1. Chorismate <=> 4-Hydroxybenzoate. 4-Hydroxybenzoate + Pyruvate <=> Chorismate (R01302, EC 4.1.3.40). Catalysed by chorismate lyase: ubiC (ABD1_23480).
2. 4-Hydroxybenzoate + all-trans-Polyprenyl diphosphate => 4-Hydroxy-3-polyprenylbenzoate. all-trans-Polyprenyl diphosphate + 4-Hydroxybenzoate <=> 4-Hydroxy-3-polyprenylbenzoate + Diphosphate (R05000, EC 2.5.1.39). Catalysed by 4-hydroxybenzoate polyprenyltransferase: ubiA (ABD1_23470).
3. 4-Hydroxy-3-polyprenylbenzoate => 2-Polyprenylphenol. Reaction R04985. No gene is listed for this step.
4. 2-Polyprenylphenol => 2-Polyprenyl-6-hydroxyphenol. 2-Polyprenylphenol + NADPH + H+ + Oxygen <=> 2-Polyprenyl-6-hydroxyphenol + NADP+ + H2O (R08768, EC 1.14.13.240). Catalysed by 2-polyprenylphenol 6-hydroxylase: ubiF (ABD1_10590).
5. 2-Polyprenyl-6-hydroxyphenol => 2-Polyprenyl-6-methoxyphenol. 2-Polyprenyl-6-hydroxyphenol + S-Adenosyl-L-methionine <=> 2-Polyprenyl-6-methoxyphenol + S-Adenosyl-L-homocysteine (R08769, EC 2.1.1.222). Catalysed by 2-polyprenyl-6-hydroxyphenyl methylase / 3-demethylubiquinone-9 3-methyltransferase: ubiG (ABD1_00340).
6. 2-Polyprenyl-6-methoxyphenol => 2-Methoxy-6-all-trans-polyprenyl-1,4-benzoquinol. 2-Polyprenyl-6-methoxyphenol + Oxygen <=> 2-Methoxy-6-all-trans-polyprenyl-1,4-benzoquinol + H2O (R12658, EC 1.14.13.-). Catalysed by 2-octaprenyl-6-methoxyphenol hydroxylase: ubiH (ABD1_10580).
7. 2-Methoxy-6-all-trans-polyprenyl-1,4-benzoquinol => 5-Methoxy-2-methyl-3-(all-trans-polyprenyl)benzene-1,4-diol. S-Adenosyl-L-methionine + 2-Methoxy-6-all-trans-polyprenyl-1,4-benzoquinol <=> S-Adenosyl-L-homocysteine + 5-Methoxy-2-methyl-3-(all-trans-polyprenyl)benzene-1,4-diol (R09737, EC 2.1.1.201). Catalysed by demethylmenaquinone methyltransferase / 2-methoxy-6-polyprenyl-1,4-benzoquinol methylase: ubiE (ABD1_03240).
8. 5-Methoxy-2-methyl-3-(all-trans-polyprenyl)benzene-1,4-diol => 3-Demethylubiquinol. 5-Methoxy-2-methyl-3-(all-trans-polyprenyl)benzene-1,4-diol + Reduced acceptor + Oxygen <=> 3-Demethylubiquinol + Acceptor + H2O (R12067, EC 1.14.99.60). Catalysed by 3-demethoxyubiquinol 3-hydroxylase: ABD1_21330.
9. 3-Demethylubiquinol => Ubiquinol. S-Adenosyl-L-methionine + 3-Demethylubiquinol <=> S-Adenosyl-L-homocysteine + Ubiquinol (R12657, EC 2.1.1.64). Catalysed by 2-polyprenyl-6-hydroxyphenyl methylase / 3-demethylubiquinone-9 3-methyltransferase: ubiG.

Further reactions:
Chorismate <=> Isochorismate (R01717, EC 5.4.4.2). Catalysed by isochorismate synthase: basJ (ABD1_23680).
Demethylmenaquinol => Menaquinol. Demethylmenaquinol + S-Adenosyl-L-methionine <=> Menaquinol + S-Adenosyl-L-homocysteine (R09736, EC 2.1.1.163). Catalysed by demethylmenaquinone methyltransferase / 2-methoxy-6-polyprenyl-1,4-benzoquinol methylase: ubiE.
Phylloquinone => Phylloquinol. Phylloquinone + NADH + H+ <=> Phylloquinol + NAD+ (R03816, EC 1.6.5.2). Catalysed by NAD(P)H dehydrogenase (quinone): ABD1_27180; NAD(P)H dehydrogenase (quinone): ABD1_07930, ABD1_26700, wrbA (ABD1_29200).
Links 2-Polyprenyl-3-methyl-6-methoxy-1,4-benzoquinone and 2-Polyprenyl-3-methyl-5-hydroxy-6-methoxy-1,4-benzoquinone. 2-Polyprenyl-3-methyl-6-methoxy-1,4-benzoquinone + Reduced acceptor + Oxygen <=> 2-Polyprenyl-3-methyl-5-hydroxy-6-methoxy-1,4-benzoquinone + Acceptor + H2O (R08775, EC 1.14.13.-). Catalysed by 3-demethoxyubiquinol 3-hydroxylase: ABD1_21330.
Menaquinone => Menaquinol. Menaquinone + H+ + NADH <=> Menaquinol + NAD+ (R02964, EC 1.6.5.2). Catalysed by NAD(P)H dehydrogenase (quinone): ABD1_27180; NAD(P)H dehydrogenase (quinone): ABD1_07930, ABD1_26700, wrbA.
3-(4-Hydroxyphenyl)pyruvate => Homogentisate. 3-(4-Hydroxyphenyl)pyruvate + Oxygen <=> Homogentisate + CO2 (R02521, EC 1.13.11.27). Catalysed by 4-hydroxyphenylpyruvate dioxygenase: hpd (ABD1_33190).
2-Polyprenyl-6-methoxyphenol + Oxygen <=> 2-Polyprenyl-6-methoxy-1,4-benzoquinone + H2O (R08773, EC 1.14.13.-). Catalysed by 2-octaprenyl-6-methoxyphenol hydroxylase: ubiH.
2-Polyprenyl-6-methoxy-1,4-benzoquinone + S-Adenosyl-L-methionine <=> 2-Polyprenyl-3-methyl-6-methoxy-1,4-benzoquinone + S-Adenosyl-L-homocysteine (R08774). Catalysed by demethylmenaquinone methyltransferase / 2-methoxy-6-polyprenyl-1,4-benzoquinol methylase: ubiE.

This pathway is Ubiquinone and other terpenoid-quinone biosynthesis - Acinetobacter baumannii D1279779.
KEGG pathway abad00130
Class: Metabolism > Metabolism of cofactors and vitamins
